Transport in an organism or community that the file does not name (part 2 of 2)
Subsystem of SRR9222129.asm1 (Gibbons-Lab/2021_microbiome_course_data), a genome-scale metabolic model of an organism or community that the file does not name. It holds 174 reactions and 127 genes.
The model file names no subsystems; reactions are grouped by the subsystem or pathway that their identifiers have in BiGG, VMH, KEGG or MetaCyc, so a group may be only a fragment of its pathway.

88. Lipoate transport via proton symport (LIPOPBt)
   H+ [extracellular space] + Lipoate [extracellular space] => H+ [cytosol] + Lipoate [cytosol]
   Genes: k141_78_60

89. Tripeptide transport (LYSGLUGLYtr)
   ATP [cytosol] + H2O [cytosol] + Lysine-glutamine-glycine tripeptide [extracellular space] => ADP [cytosol] + H+ [cytosol] + Lysine-glutamine-glycine tripeptide [cytosol] + Phosphate [cytosol]

90. MALTHPabc
   ATP [cytosol] + H2O [cytosol] + Maltoheptaose [extracellular space] => ADP [cytosol] + H+ [cytosol] + Maltoheptaose [cytosol] + Phosphate [cytosol]
   Genes: k141_78_68

91. Maltohexaose transport via ABC system (MALTHXabc)
   ATP [cytosol] + H2O [cytosol] + Maltohexaose [extracellular space] => ADP [cytosol] + H+ [cytosol] + Maltohexaose [cytosol] + Phosphate [cytosol]
   Genes: k141_78_66 and k141_78_67 and k141_78_68

92. Maltotriose transport via ABC system (MALTTRabc), EC 3.6.3
   ATP [cytosol] + H2O [cytosol] + Maltotriose [extracellular space] => ADP [cytosol] + H+ [cytosol] + Maltotriose [cytosol] + Phosphate [cytosol]
   Genes: k141_78_67 or (k141_78_66 and k141_78_67 and k141_78_68)

93. Maltose transport via ABC system (MALTabc), EC 3.6.3.19
   ATP [cytosol] + H2O [cytosol] + Maltose [extracellular space] => ADP [cytosol] + H+ [cytosol] + Maltose [cytosol] + Phosphate [cytosol]
   Genes: k141_78_67 or k141_78_68 or (k141_78_66 and k141_78_67) or (k141_78_65 and k141_78_66 and k141_78_67)

94. Maltose transport via PEP:Pyr PTS (MALTpts)
   Maltose [extracellular space] + Phosphoenolpyruvate [cytosol] => Maltose 6'-phosphate [cytosol] + Pyruvate [cytosol]
   Genes: k141_34_59 or (k141_44_145 and k141_52_1 and k141_52_2) or (k141_52_1 and k141_52_2 and k141_74_162)

95. MAN1P transport inout via proton symport (MAN1Pt6)
   H+ [extracellular space] + D-Mannose 1-phosphate [extracellular space] <=> H+ [cytosol] + D-Mannose 1-phosphate [cytosol]

96. Mannotetraose transport via ABC transporter (MANTTRabc)
   ATP [cytosol] + H2O [cytosol] + Mannotetraose [extracellular space] => ADP [cytosol] + H+ [cytosol] + Mannotetraose [cytosol] + Phosphate [cytosol]

97. D-mannose transport via PEP:Pyr PTS (MANpts)
   D-Mannose [extracellular space] + Phosphoenolpyruvate [cytosol] => D-Mannose 6-phosphate [cytosol] + Pyruvate [cytosol]
   Genes: k141_29_26 or k141_74_49 or (k141_74_44 and k141_74_45) or (k141_74_45 and k141_74_48) or (k141_74_47 and k141_74_49) or (k141_29_26 and k141_52_1 and k141_52_2) or (k141_52_1 and k141_52_2 and k141_74_47) or (k141_52_1 and k141_52_2 and k141_74_48) or (k141_52_1 and k141_52_2 and k141_74_49) or (k141_29_26 and k141_52_1 and k141_52_2 and k141_74_162)

98. Melibiose transport (transport mechanism unknown - evidence from biolog data) (MELIB_Et)
   Melibiose [extracellular space] <=> Melibiose [cytosol]

99. Melibiose transport via ABC system (import) (MELIBabc)
   ATP [cytosol] + H2O [cytosol] + Melibiose [extracellular space] => ADP [cytosol] + H+ [cytosol] + Melibiose [cytosol] + Phosphate [cytosol]
   Genes: k141_78_67

100. D-methionine transport via ABC system (METDabc)
   ATP [cytosol] + H2O [cytosol] + D-Methionine [extracellular space] => ADP [cytosol] + H+ [cytosol] + D-Methionine [cytosol] + Phosphate [cytosol]
   Genes: (k141_74_68 and k141_74_69) or (k141_74_68 and k141_74_69 and k141_74_71) or (k141_29_219 and k141_3_100 and k141_74_72 and k141_78_33)

101. L-Methionine S-oxide transport via ABC system (METSOX1abc)
   ATP [cytosol] + H2O [cytosol] + L-Methionine Sulfoxide [extracellular space] => ADP [cytosol] + H+ [cytosol] + L-Methionine Sulfoxide [cytosol] + Phosphate [cytosol]
   Genes: k141_74_68 or (k141_74_68 and k141_74_71)

102. L-Methionine R-oxide transport via ABC system (METSOX2abc)
   ATP [cytosol] + H2O [cytosol] + L-methionine-R-sulfoxide [extracellular space] => ADP [cytosol] + H+ [cytosol] + L-methionine-R-sulfoxide [cytosol] + Phosphate [cytosol]
   Genes: k141_74_68 or (k141_74_68 and k141_74_71)

103. L methionine R oxide transport via ABC system (METSRabc)
   ATP [cytosol] + H2O [cytosol] + L methionine R oxide [extracellular space] => ADP [cytosol] + H+ [cytosol] + L methionine R oxide [cytosol] + Phosphate [cytosol]
   Genes: (k141_74_68 and k141_74_69) or (k141_29_219 and k141_3_100 and k141_74_72 and k141_78_33)

104. L methionine S oxide transport via ABC system (METSabc)
   ATP [cytosol] + H2O [cytosol] + L Methionine S oxide [extracellular space] => ADP [cytosol] + H+ [cytosol] + L Methionine S oxide [cytosol] + Phosphate [cytosol]
   Genes: (k141_74_68 and k141_74_69) or (k141_29_219 and k141_3_100 and k141_74_72 and k141_78_33)

105. L-methionine transport via ABC system (METabc)
   ATP [cytosol] + H2O [cytosol] + L-Methionine [extracellular space] => ADP [cytosol] + H+ [cytosol] + L-Methionine [cytosol] + Phosphate [cytosol]
   Genes: k141_29_218 or k141_29_219 or k141_3_101 or k141_74_68 or k141_80_75 or k141_80_76 or (k141_74_68 and k141_74_69) or (k141_74_68 and k141_74_71) or (k141_74_68 and k141_74_69 and k141_74_71) or (k141_29_219 and k141_3_100 and k141_74_72 and k141_78_33)

106. Mannitol transport via PEP:Pyr PTS (MNLpts)
   D-Mannitol [extracellular space] + Phosphoenolpyruvate [cytosol] => D-Mannitol 1-phosphate [cytosol] + Pyruvate [cytosol]
   Genes: k141_52_1 and k141_52_2

107. Methanesulfonate transport via ABC system (MSO3abc)
   ATP [cytosol] + H2O [cytosol] + Methanesulfonate [extracellular space] => ADP [cytosol] + H+ [cytosol] + Methanesulfonate [cytosol] + Phosphate [cytosol]
   Genes: k141_66_4

108. Nitrite transport in via proton symport, reversible (NO2t2r)
   H+ [extracellular space] + Nitrite [extracellular space] => H+ [cytosol] + Nitrite [cytosol]
   Genes: k141_44_27

109. Octadecenoate transport via proton symport (OCDCEAt2pp)
   H+ [periplasm] + Octadecenoate (n-C18:1) [periplasm] => H+ [cytosol] + Octadecenoate (n-C18:1) [cytosol]

110. OXAt_1
   Oxalate [extracellular space] <=> Oxalate [cytosol]

111. L phenylalanine reversible transport via proton symport (PHEt2r)
   H+ [extracellular space] + L-Phenylalanine [extracellular space] => H+ [cytosol] + L-Phenylalanine [cytosol]
   Genes: k141_29_134

112. Phosphate transport via ABC system (PIabc), EC 3.6.3.27
   ATP [cytosol] + H2O [cytosol] + Phosphate [extracellular space] => ADP [cytosol] + H+ [cytosol] + 2 Phosphate [cytosol]
   Genes: k141_78_52 or k141_78_53 or k141_78_54 or k141_78_55 or k141_78_56 or (k141_78_54 and k141_78_56) or (k141_78_53 and k141_78_54 and k141_78_56) or (k141_78_52 and k141_78_53 and k141_78_54 and k141_78_56) or (k141_78_52 and k141_78_53 and k141_78_54 and k141_78_55 and k141_78_56)

113. Phosphate transport in/out via three Na+ symporter (PIt7)
   3 Sodium [extracellular space] + Phosphate [extracellular space] => 3 Sodium [cytosol] + Phosphate [cytosol]
   Genes: k141_29_127

114. Propanoyl phosphate transport (transport mechanism unknown - evidence from biolog data) (PPAP_Et)
   Propanoyl phosphate [extracellular space] <=> Propanoyl phosphate [cytosol]

115. Diphosphate transport in via ABC system (PPIabc)
   ATP [cytosol] + H2O [cytosol] + Diphosphate [extracellular space] => ADP [cytosol] + H+ [cytosol] + Phosphate [cytosol] + Diphosphate [cytosol]
   Genes: k141_78_52 and k141_78_53 and k141_78_54 and k141_78_55 and k141_78_56

116. Tripeptide Opp3 transport (PROHISGLUtr)
   ATP [cytosol] + H2O [cytosol] + Proline-histidine-glutamine tripeptide [extracellular space] => ADP [cytosol] + H+ [cytosol] + Phosphate [cytosol] + Proline-histidine-glutamine tripeptide [cytosol]
   Genes: k141_3_298 and k141_3_302 and k141_3_303

117. L-proline transport via ABC system (PROabc)
   ATP [cytosol] + H2O [cytosol] + L-Proline [extracellular space] => ADP [cytosol] + H+ [cytosol] + Phosphate [cytosol] + L-Proline [cytosol]
   Genes: k141_29_218 or k141_29_219 or k141_29_42 or k141_3_101 or k141_44_188 or k141_78_195 or k141_80_114 or k141_80_75 or k141_80_76 or (k141_80_114 and k141_80_115)

118. Putrescine transport via ABC system (PTRCabc), EC 3.6.3.31
   ATP [cytosol] + H2O [cytosol] + Putrescine [extracellular space] => ADP [cytosol] + H+ [cytosol] + Phosphate [cytosol] + Putrescine [cytosol]
   Genes: k141_3_230 or k141_44_188 or (k141_3_230 and k141_3_231 and k141_3_232) or (k141_3_230 and k141_3_231 and k141_3_232 and k141_3_233)

119. Riboflavin transport in via proton symport (RIBFLVt2)
   H+ [extracellular space] + Riboflavin C17H20N4O6 [extracellular space] => H+ [cytosol] + Riboflavin C17H20N4O6 [cytosol]
   Genes: k141_44_186 and k141_44_187 and k141_44_188

120. L-Rhamnose transport (transport mechanism unknown - evidence from biolog data) (RMN_Et)
   L-Rhamnose [extracellular space] <=> L-Rhamnose [cytosol]

121. L-rhamnose transport (ATP-dependent) (RMNabc)
   ATP [cytosol] + H2O [cytosol] + L-Rhamnose [extracellular space] => ADP [cytosol] + H+ [cytosol] + Phosphate [cytosol] + L-Rhamnose [cytosol]
   Genes: k141_3_302 and k141_3_303

122. Salicin transport via PEP:Pyr PTS (SALCpts)
   Phosphoenolpyruvate [cytosol] + Salicin [extracellular space] => Pyruvate [cytosol] + Salicin 6-phosphate [cytosol]
   Genes: (k141_34_59 and k141_52_1) or (k141_52_1 and k141_52_2) or (k141_29_136 and k141_52_1 and k141_52_2)

123. SALCt
   Salicylate [extracellular space] <=> Salicylate [cytosol]

124. Tripeptide transport (SERGLUGLNtr)
   ATP [cytosol] + H2O [cytosol] + Serine-glutamine-glycine tripeptide [extracellular space] => ADP [cytosol] + H+ [cytosol] + Phosphate [cytosol] + Serine-glutamine-glycine tripeptide [cytosol]
   Genes: k141_3_298 and k141_3_302 and k141_3_303

125. L-serine transport via ABC system (periplasm) (SERabcpp)
   ATP [cytosol] + H2O [cytosol] + L-Serine [periplasm] => ADP [cytosol] + H+ [cytosol] + Phosphate [cytosol] + L-Serine [cytosol]
   Genes: k141_74_10 and k141_74_7 and k141_74_8 and k141_74_9

126. L serine reversible transport via proton symport (SERt2r)
   H+ [extracellular space] + L-Serine [extracellular space] => H+ [cytosol] + L-Serine [cytosol]
   Genes: k141_29_134

127. Siderophore Mediated Iron Acquisition: Staphyloferrin A transport via ABC (SMIA1abc)
   ATP [cytosol] + H2O [cytosol] + Iron bound extracellular staphyloferrin B [extracellular space] => ADP [cytosol] + Fe2+ [cytosol] + H+ [cytosol] + Phosphate [cytosol] + Staphyloferrin B [cytosol]
   Genes: k141_23_28

128. STFRNBt
   Staphyloferrin B [cytosol] => Staphyloferrin B [extracellular space]
   Genes: k141_29_235

129. Siderophore Mediated Iron Acquisition: Staphyloferrin B transport via ABC (SMIA2abc)
   ATP [cytosol] + H2O [cytosol] + Iron bound extracellular staphyloferrin A [extracellular space] => ADP [cytosol] + Fe2+ [cytosol] + H+ [cytosol] + Phosphate [cytosol] + Staphyloferrin A [cytosol]
   Genes: k141_23_28

130. Siderophore Mediated Iron Acquisition: Staphyloferrin A export (SMIA1Eabc)
   ATP [cytosol] + H2O [cytosol] + Staphyloferrin A [cytosol] => ADP [cytosol] + H+ [cytosol] + Phosphate [cytosol] + Staphyloferrin A [extracellular space]
   Genes: k141_23_28

131. Sulfate transport in via proton symport (SO4t2)
   H+ [extracellular space] + Sulfate [extracellular space] => H+ [cytosol] + Sulfate [cytosol]
   Genes: k141_40_5

132. Spermidine transport via ABC system (SPMDabc), EC 3.6.3.31
   ATP [cytosol] + H2O [cytosol] + Spermidine [extracellular space] => ADP [cytosol] + H+ [cytosol] + Phosphate [cytosol] + Spermidine [cytosol]
   Genes: k141_3_230 or k141_3_232 or (k141_3_230 and k141_3_231 and k141_3_232) or (k141_3_230 and k141_3_231 and k141_3_232 and k141_3_233)

133. Sucrose ABC transporter (periplasm) (SUCRabcpp_syn)
   ATP [cytosol] + H2O [cytosol] + Sucrose [periplasm] => ADP [cytosol] + H+ [cytosol] + Phosphate [cytosol] + Sucrose [cytosol]
   Genes: k141_78_68

134. Sucrose transport via PEP:Pyr PTS (SUCpts)
   Phosphoenolpyruvate [cytosol] + Sucrose [extracellular space] => Pyruvate [cytosol] + Sucrose 6-phosphate [cytosol]
   Genes: k141_3_24 or (k141_52_1 and k141_52_2) or (k141_29_136 and k141_52_1 and k141_52_2) or (k141_3_24 and k141_52_1 and k141_52_2) or (k141_44_80 and k141_52_1 and k141_52_2)

135. Sulfate transport via ABC system (SULabc), EC 3.6.3.25
   ATP [cytosol] + H2O [cytosol] + Sulfate [extracellular space] => ADP [cytosol] + H+ [cytosol] + Phosphate [cytosol] + Sulfate [cytosol]
   Genes: k141_3_15 or k141_40_5 or k141_74_140 or k141_78_195 or (k141_3_231 and k141_78_53)

136. Sulfur diffusion (St)
   Sulfur [extracellular space] <=> Sulfur [cytosol]
   Genes: none (spontaneous)

137. Tartrate/succinate antiporter (TARTRt7)
   Succinate [cytosol] + L-tartrate [extracellular space] <=> Succinate [extracellular space] + L-tartrate [cytosol]

138. Thiamine transport via ABC system (THMabc)
   ATP [cytosol] + H2O [cytosol] + Thiamin [extracellular space] => ADP [cytosol] + H+ [cytosol] + Phosphate [cytosol] + Thiamin [cytosol]
   Genes: k141_74_64 or (k141_74_63 and k141_74_64)

139. L threonine reversible transport via proton symport (THRt2r)
   H+ [extracellular space] + L-Threonine [extracellular space] => H+ [cytosol] + L-Threonine [cytosol]
   Genes: k141_29_134

140. Trehalose  transport via ABC system (TREabc)
   ATP [cytosol] + H2O [cytosol] + Trehalose [extracellular space] => ADP [cytosol] + H+ [cytosol] + Phosphate [cytosol] + Trehalose [cytosol]
   Genes: k141_78_67 or k141_78_68

141. Trehalose transport via PEP:Pyr PTS (TREpts), EC 2.7.1.69
   Phosphoenolpyruvate [cytosol] + Trehalose [extracellular space] => Pyruvate [cytosol] + Alpha,alpha'-Trehalose 6-phosphate [cytosol]
   Genes: k141_74_162 or (k141_3_24 and k141_52_1 and k141_52_2) or (k141_44_80 and k141_52_1 and k141_52_2)

142. L tryptophan reversible transport via proton symport (TRPt2r)
   H+ [extracellular space] + L-Tryptophan [extracellular space] => H+ [cytosol] + L-Tryptophan [cytosol]
   Genes: k141_29_134

143. Thiosulfate transport via ABC system (TSULabc), EC 3.6.3.25
   ATP [cytosol] + H2O [cytosol] + Thiosulfate [extracellular space] => ADP [cytosol] + H+ [cytosol] + Phosphate [cytosol] + Thiosulfate [cytosol]
   Genes: k141_78_195

144. L tyrosine reversible transport via proton symport (TYRt2r)
   H+ [extracellular space] + L-Tyrosine [extracellular space] => H+ [cytosol] + L-Tyrosine [cytosol]
   Genes: k141_29_134

145. Urate permease (URATEt_1)
   H+ [extracellular space] + Urate [extracellular space] => H+ [cytosol] + Urate [cytosol]
   Genes: k141_34_19

146. Uracil transport in via proton symport (URAt2)
   H+ [extracellular space] + Uracil [extracellular space] => H+ [cytosol] + Uracil [cytosol]
   Genes: k141_29_149 or k141_34_19

147. L-valine transport via ABC system (VALabc)
   ATP [cytosol] + H2O [cytosol] + L-Valine [extracellular space] => ADP [cytosol] + H+ [cytosol] + Phosphate [cytosol] + L-Valine [cytosol]
   Genes: k141_29_218 or k141_29_219 or k141_3_101 or k141_80_75 or k141_80_76 or (k141_74_10 and k141_74_7 and k141_74_8 and k141_74_9)

148. L valine reversible transport via proton symport (VALt2r)
   H+ [extracellular space] + L-Valine [extracellular space] => H+ [cytosol] + L-Valine [cytosol]
   Genes: k141_34_29

149. Xanthine transport in via proton symport (XANt2)
   H+ [extracellular space] + Xanthine [extracellular space] => H+ [cytosol] + Xanthine [cytosol]
   Genes: k141_34_19

150. D-xylose transport via ABC system (XYLabc)
   ATP [cytosol] + H2O [cytosol] + D-Xylose [extracellular space] => ADP [cytosol] + H+ [cytosol] + Phosphate [cytosol] + D-Xylose [cytosol]
   Genes: k141_80_46 or (k141_3_302 and k141_3_303)

151. Zinc transport via ABC system (ZNabc), EC 3.6.3.5
   ATP [cytosol] + H2O [cytosol] + Zinc [extracellular space] => ADP [cytosol] + H+ [cytosol] + Phosphate [cytosol] + Zinc [cytosol]
   Genes: k141_23_4 or k141_52_33 or (k141_74_164 and k141_74_165) or (k141_52_33 and k141_52_34 and k141_80_67) or (k141_74_164 and k141_74_165 and k141_80_67)

152. Facilitated diffusion (r0963)
   Folate [extracellular space] => Folate [cytosol]
   Genes: k141_44_186 and k141_44_187 and k141_44_188

153. Acetoin transport via ABC system (ACTNabc)
   R Acetoin [extracellular space] + ATP [cytosol] + H2O [cytosol] => R Acetoin [cytosol] + ADP [cytosol] + H+ [cytosol] + Phosphate [cytosol]
   Genes: k141_29_155 or (k141_29_155 and k141_29_156 and k141_3_305)

154. Acetoin efflux  via ABC system (ACTNabc1)
   R Acetoin [cytosol] + ATP [cytosol] + H2O [cytosol] => R Acetoin [extracellular space] + ADP [cytosol] + H+ [cytosol] + Phosphate [cytosol]
   Genes: k141_29_155 and k141_29_156 and k141_3_305

155. Choline transport via ABC system (CHLabc)
   ATP [cytosol] + Choline [extracellular space] + H2O [cytosol] => ADP [cytosol] + Choline [cytosol] + H+ [cytosol] + Phosphate [cytosol]
   Genes: k141_80_114 or (k141_80_114 and k141_80_115)

156. T00114b (CHLabc_rev)
   ATP [cytosol] + Choline [cytosol] + H2O [cytosol] => ADP [cytosol] + Choline [extracellular space] + H+ [cytosol] + Phosphate [cytosol]
   Genes: k141_80_114

157. Cobalt (Co+2) transport via diffusion (extracellular to cytoplasm) (COBALTt5)
   Co2+ [cytosol] <=> Co2+ [extracellular space]
   Genes: k141_3_9 or k141_78_86

158. Cobalt transport via ABC system (COabc)
   ATP [cytosol] + Co2+ [extracellular space] + H2O [cytosol] => ADP [cytosol] + Co2+ [cytosol] + H+ [cytosol] + Phosphate [cytosol]
   Genes: k141_44_187 or k141_74_64 or k141_78_7 or (k141_44_186 and k141_44_187 and k141_44_188)

159. Copper transport via ABC system (Cuabc), EC 3.6.3.4
   ATP [cytosol] + Copper [extracellular space] + H2O [cytosol] => ADP [cytosol] + Copper [cytosol] + H+ [cytosol] + Phosphate [cytosol]
   Genes: k141_3_174

160. Copper export via ATPase (Cut1), EC 3.6.3.4
   ATP [cytosol] + Copper [cytosol] + H2O [cytosol] => ADP [cytosol] + Copper [extracellular space] + H+ [cytosol] + Phosphate [cytosol]
   Genes: k141_3_174

161. Potassium transport via uniport (facilitated diffusion) (Kt1)
   Potassium [extracellular space] <=> Potassium [cytosol]
   Genes: k141_3_317 or k141_45_1 or k141_74_62 or k141_74_80

162. Ammonium transport out via K+ antiport (NH4t4)
   Potassium [cytosol] + Ammonium [extracellular space] => Potassium [extracellular space] + Ammonium [cytosol]
   Genes: k141_29_121

163. Magnesium transport via ABC system (MG2abc), EC 3.6.3.2
   ATP [cytosol] + H2O [cytosol] + Magnesium [extracellular space] => ADP [cytosol] + H+ [cytosol] + Magnesium [cytosol] + Phosphate [cytosol]
   Genes: k141_29_175 or k141_3_9

164. Magnesium transport in/out via permease (no H+) (MGt5)
   Magnesium [cytosol] <=> Magnesium [extracellular space]
   Genes: k141_3_9 or k141_78_86

165. Manganese transport via ABC system (MNabc), EC 3.6.3.35
   ATP [cytosol] + H2O [cytosol] + Manganese [extracellular space] => ADP [cytosol] + H+ [cytosol] + Manganese [cytosol] + Phosphate [cytosol]
   Genes: k141_3_10 or k141_52_33 or (k141_52_33 and k141_52_34) or (k141_52_33 and k141_52_34 and k141_52_35)

166. T0034b (MNabc_rev), EC 3.6.3.35
   ATP [cytosol] + H2O [cytosol] + Manganese [cytosol] => ADP [cytosol] + H+ [cytosol] + Manganese [extracellular space] + Phosphate [cytosol]
   Genes: k141_52_34

167. Manganese transport in via proton symport (MNt2)
   H+ [extracellular space] + Manganese [extracellular space] => H+ [cytosol] + Manganese [cytosol]
   Genes: k141_52_64

168. Mn2t
   2 H+ [extracellular space] + Manganese [cytosol] => 2 H+ [cytosol] + Manganese [extracellular space]
   Genes: k141_52_64

169. Molybdate transport via ABC system (MOBDabc), EC 3.6.3.29
   ATP [cytosol] + H2O [cytosol] + Molybdate [extracellular space] => ADP [cytosol] + H+ [cytosol] + Molybdate [cytosol] + Phosphate [cytosol]
   Genes: k141_54_1 or k141_78_195

170. T06232b (MOBDabc_rev), EC 3.6.3.29
   ATP [cytosol] + H2O [cytosol] + Molybdate [cytosol] => ADP [cytosol] + H+ [cytosol] + Molybdate [extracellular space] + Phosphate [cytosol]
   Genes: k141_54_1

171. Nickel transport via ABC system (NIabc), EC 3.6.3.24
   ATP [cytosol] + H2O [cytosol] + Nickel [extracellular space] => ADP [cytosol] + H+ [cytosol] + Nickel [cytosol] + Phosphate [cytosol]
   Genes: k141_74_69 or (k141_3_300 and k141_66_4)

172. Nickel transport in/out via permease(noH+) (NIt5)
   Nickel [cytosol] <=> Nickel [extracellular space]

173. D-ribose transport via ABC system (RIBabc), EC 3.6.3.17
   ATP [cytosol] + H2O [cytosol] + D-Ribose [extracellular space] => ADP [cytosol] + H+ [cytosol] + Phosphate [cytosol] + D-Ribose [cytosol]
   Genes: k141_78_68 or k141_80_46 or (k141_74_10 and k141_80_46)

174. D ribose transport out via ABC system (RIBabc1)
   ATP [cytosol] + H2O [cytosol] + D-Ribose [cytosol] => ADP [cytosol] + H+ [cytosol] + Phosphate [cytosol] + D-Ribose [extracellular space]
   Genes: k141_74_10 and k141_80_46